# Nicotinate and nicotinamide metabolism - Corynebacterium diphtheriae BH8
KEGG pathway cdb00760
Organism: Corynebacterium diphtheriae BH8 (Prokaryotes > Bacteria > Actinomycetota > Corynebacterium)
Derived from the reference map by orthology, which does not show that the pathway is active here.
Class: Metabolism > Metabolism of cofactors and vitamins

## Reactions
- Nicotinate D-ribonucleotide <=> Deamino-NAD+. ATP + Nicotinate D-ribonucleotide <=> Diphosphate + Deamino-NAD+ (R03005, EC 2.7.7.18). Catalysed by nicotinate-nucleotide adenylyltransferase: nadD (CDBH8_1747).
- Deamino-NAD+ => NAD+. ATP + Deamino-NAD+ + Ammonia <=> AMP + Diphosphate + NAD+ (R00189, EC 6.3.1.5). Catalysed by NAD+ synthase: nadE (CDBH8_1841).
- Succinate semialdehyde => Succinate. Succinate semialdehyde + NAD+ + H2O <=> Succinate + NADH + H+ (R00713, EC 1.2.1.16). Catalysed by succinate-semialdehyde dehydrogenase / glutarate-semialdehyde dehydrogenase: CDBH8_0790, CDBH8_2326.
- Succinate semialdehyde => Succinate. Succinate semialdehyde + NADP+ + H2O <=> Succinate + NADPH + H+ (R00714, EC 1.2.1.16, 1.2.1.79). Catalysed by succinate-semialdehyde dehydrogenase / glutarate-semialdehyde dehydrogenase: CDBH8_0790, CDBH8_2326.
- Nicotinate D-ribonucleotide <=> Nicotinate. Nicotinate D-ribonucleotide + Diphosphate + ADP + Orthophosphate <=> Nicotinate + 5-Phospho-alpha-D-ribose 1-diphosphate + ATP + H2O + H+ (R01724, EC 6.3.4.21). Catalysed by nicotinate phosphoribosyltransferase: CDBH8_1826.
- Nicotinate D-ribonucleotide => Nicotinate D-ribonucleoside. Nicotinate D-ribonucleotide + H2O <=> Nicotinate D-ribonucleoside + Orthophosphate (R03346, EC 3.1.3.5). Catalysed by 5'-nucleotidase: CDBH8_1667.
- Nicotinate D-ribonucleoside <=> Nicotinate. Nicotinate D-ribonucleoside + Orthophosphate <=> Nicotinate + alpha-D-Ribose 1-phosphate + H+ (R02295, EC 2.4.2.1). Catalysed by purine-nucleoside phosphorylase: deoD (CDBH8_0223).
- Deamino-NAD+ => Nicotinate D-ribonucleotide. Deamino-NAD+ + H2O <=> AMP + Nicotinate D-ribonucleotide (R03004, EC 3.6.1.22). Catalysed by NAD+ diphosphatase: CDBH8_0684.
- Nicotinamide => Nicotinate. Nicotinamide + H2O <=> Nicotinate + Ammonia (R01268, EC 3.5.1.19). Catalysed by nicotinamidase/pyrazinamidase: CDBH8_1808.
- NAD+ => Nicotinamide D-ribonucleotide. NAD+ + H2O <=> AMP + Nicotinamide D-ribonucleotide (R00103, EC 3.6.1.22). Catalysed by NAD+ diphosphatase: CDBH8_0684.
- Nicotinamide D-ribonucleotide <=> NAD+. ATP + Nicotinamide D-ribonucleotide <=> Diphosphate + NAD+ (R00137, EC 2.7.7.18). Catalysed by nicotinate-nucleotide adenylyltransferase: nadD.
- NAD+ => NADP+. ATP + NAD+ <=> ADP + NADP+ (R00104, EC 2.7.1.23). Catalysed by NAD+ kinase: ppnK (CDBH8_1163).
- Nicotinamide D-ribonucleotide => Nicotinate D-ribonucleotide. Nicotinamide D-ribonucleotide + H2O <=> Nicotinate D-ribonucleotide + Ammonia (R02322, EC 3.5.1.42). Catalysed by nicotinamide-nucleotide amidase: cinA (CDBH8_1451).
- Nicotinamide D-ribonucleotide => Nicotinamide-beta-riboside. Nicotinamide D-ribonucleotide + H2O <=> Nicotinamide-beta-riboside + Orthophosphate (R02323, EC 3.1.3.5). Catalysed by 5'-nucleotidase: CDBH8_1667.
- Nicotinamide-beta-riboside <=> Nicotinamide. Nicotinamide-beta-riboside + Orthophosphate <=> Nicotinamide + alpha-D-Ribose 1-phosphate (R02294, EC 2.4.2.1). Catalysed by purine-nucleoside phosphorylase: deoD.
